KBase model GCF_000184745.1, a genome-scale metabolic model of Variovorax paradoxus EPS: subsystems with one or two reactions
The model file names no subsystems; reactions are grouped by the subsystem or pathway that their identifiers have in BiGG, VMH, KEGG or MetaCyc, so a group may be only a fragment of its pathway.

Biosynthesis of siderophore group nonribosomal peptides
1. Isochorismate pyruvate-hydrolase (rxn02177_c0), EC 3.3.2.1
   H2O + Isochorismate → Pyruvate + 2,3-Dihydroxy-2,3-dihydrobenzoate  (cytosol)
   Genes: VARPA_RS12985 and VARPA_RS11000 and VARPA_RS01415 and VARPA_RS18570 and VARPA_RS01405

Cysteine Metabolism
1. Sulfate adenyltransferase (rxn09240_c0)
   H2O + ATP + GTP + Sulfate ⇌ Phosphate + PPi + GDP + H+ + APS  (cytosol)
   Genes: VARPA_RS13095 and VARPA_RS13100
2. O3-acetyl-L-serine:thiosulfate 2-amino-2-carboxyethyltransferase (reducing, L-cysteine-forming) (rxn05733_c0), EC 2.5.1.47, 2.5.1.49
   H2S2O3 + O-Acetyl-L-serine + trdrd → Acetate + H+ + Sulfite + L-Cysteine + trdox  (cytosol)
   Genes: VARPA_RS04515

glycerol-3-phosphate to cytochrome bo oxidase electron transfer
1. sn-glycerol 3-phosphate:ubiquinone-8 oxidoreductase (rxn08556_c0), EC 1.1.5.3, 1.1.99.5
   Glycerol-3-phosphate + Ubiquinone-8 → Glycerone-phosphate + Ubiquinol-8  (cytosol)
   Genes: VARPA_RS11155
2. anaerobic glycerol-3-phosphate dehydrogenase (rxn08558_c0), EC 1.1.5.3, 1.1.99.5
   Glycerol-3-phosphate + 2-Demethylmenaquinone 8 → Glycerone-phosphate + 2-Demethylmenaquinol 8  (cytosol)
   Genes: VARPA_RS11155

superpathway of (Kdo)2-lipid A biosynthesis
1. D-arabinose-5-phosphate aldose-ketose-isomerase (rxn01117_c0), EC 5.3.1.13
   D-Arabinose5-phosphate ⇌ D-Ribulose5-phosphate  (cytosol)
   Genes: VARPA_RS30005

(aminomethyl)phosphonate degradation
1. diphosphate phosphohydrolase (rxn00001_c0), EC 3.6.1.1
   H2O + PPi → 2 Phosphate + H+  (cytosol)
   Genes: VARPA_RS12725

Polycyclic aromatic hydrocarbon degradation
1. 1-hydroxy-2-naphthoate,NADH:oxygen oxidoreductase (2-hydroxylating, decarboxylating) (rxn03906_c0), EC 1.14.13.1, 1.14.13.135
   NADH + O2 + 2 H+ + 1-Hydroxy-2-naphthoate → H2O + NAD + CO2 + 1,2-Naphthalenediol  (cytosol)
   Genes: VARPA_RS17910

Transport, Vacuolar
1. H2Ot5 (rxn05319_c0)
   H2O [cytosol] → H2O [extracellular space]
2. L-lysine transport out via proton antiport reversible (rxn05305_c0)
   L-Lysine [cytosol] + H+ [extracellular space] ⇌ L-Lysine [extracellular space] + H+ [cytosol]
   Genes: VARPA_RS28865 and VARPA_RS03820 and VARPA_RS25075

Purine and Pyrimidine Biosynthesis
1. dihydroorotic acid (menaquinone-8) (rxn08336_c0), EC 1.3.3.1
   S-Dihydroorotate + Menaquinone 8 → Orotate + Menaquinol 8  (cytosol)
   Genes: VARPA_RS18650

Cyanoamino acid metabolism
1. (5-Glutamyl)-peptide:amino-acid 5-glutamyltransferase (rxn02791_c0), EC 2.3.2.2
   L-Glutamate + L-3-Cyanoalanine ⇌ H2O + gamma-Glutamyl-beta-cyanoalanine  (cytosol)
   Genes: VARPA_RS09820 and VARPA_RS06740 and VARPA_RS08980

Transport, Outer Membrane Porin
1. NMN permease (rxn10181_c0)
   Nicotinamide ribonucleotide [extracellular space] ⇌ Nicotinamide ribonucleotide [cytosol]
   Genes: VARPA_RS10870
2. Potassium uptake (rxn05206_c0), EC 1.A.1.-.-
   K+ [extracellular space] ⇌ K+ [cytosol]
   Genes: VARPA_RS11265 and VARPA_RS23990

Butirosin and neomycin biosynthesis
1. FMNH2:NAD+ oxidoreductase (rxn03974_c0), EC 1.5.1.-, 1.5.1.29, 1.5.1.39
   NADH + FMN + 2 H+ → NAD + FMNH2  (cytosol)
   Genes: VARPA_RS17385 and VARPA_RS13370

Teichoic acid biosynthesis
1. trans-hexaprenyltranstransferase (rxn03891_c0), EC 2.5.1.-, 2.5.1.30
   Isopentenyldiphosphate + all-trans-Hexaprenyl diphosphate → PPi + H+ + all-trans-Heptaprenyl diphosphate  (cytosol)
   Genes: VARPA_RS24095

superpathway of phospholipid biosynthesis I (bacteria)
1. acyl-CoA:sn-glycerol-3-phosphate 1-O-acyltransferase (rxn10204_c0), EC 2.3.1.15
   Glycerol-3-phosphate + strcoa → CoA + 1-octadecanoyl-sn-glycerol 3-phosphate  (cytosol)
   Genes: VARPA_RS07650 and VARPA_RS21775

Peptidoglycan Metabolism
1. Undecaprenyl-diphospho-N-acetylmuramoyl-(N-acetylglucosamine)- (rxn03406_c0), EC 6.3.1.2
   ATP + NH3 + Undecaprenyl-diphospho-N-acetylmuramoyl-(N-acetylglucosamine)-L-alanyl-D-glutamyl-L-lysyl-D-alanyl-D-alanine → ADP + Phosphate + H+ + Undecaprenyl-diphospho-N-acetylmuramoyl-(N-acetylglucosamine)-L-alanyl-D-glutaminyl-L-lysyl-D-alanyl-D-alanine  (cytosol)
   Genes: VARPA_RS09015

Aminobenzoate degradation
1. Acylamide aminohydrolase (rxn03869_c0), EC 3.5.1.4
   H2O + Benzamide → NH3 + Benzoate  (cytosol)
   Genes: VARPA_RS00695
2. 4-Nitrophenyl phosphate phosphohydrolase (rxn02166_c0), EC 3.1.3.1, 3.1.3.2, 3.1.3.41
   H2O + 4-Nitrophenyl phosphate → Phosphate + PNP  (cytosol)
   Genes: VARPA_RS29270 and VARPA_RS17050

superoxide radicals degradation
1. Superoxide:superoxide oxidoreductase (rxn00206_c0), EC 1.15.1.1
   2 H+ + 2 O2- → O2 + H2O2  (cytosol)
   Genes: VARPA_RS12635 or (VARPA_RS28460 and VARPA_RS16360) or VARPA_RS21365

superpathway of chorismate metabolism
1. GTP 7,8-8,9-dihydrolase (rxn00299_c0), EC 3.5.4.16
   H2O + GTP → Formate + H+ + 7,8-Dihydroneopterin 3'-triphosphate  (cytosol)
   Genes: VARPA_RS23875
2. 1,4-dihydroxy-2-naphthoate octaprenyltransferase (rxn08333_c0), EC 2.5.1.74
   1-4-Dihydroxy-2-naphthoate + Farnesylfarnesylgeraniol → CO2 + PPi + 2-Demethylmenaquinol 8  (cytosol)

Citric Acid Cycle
1. fumarate reductase (rxn08527_c0), EC 1.3.99.1
   Fumarate + Menaquinol 8 ⇌ Succinate + Menaquinone 8  (cytosol)
   Genes: VARPA_RS07865 or (VARPA_RS07870 and VARPA_RS04125 and VARPA_RS07875) or (VARPA_RS07860 and VARPA_RS07865)
2. fumarate reductase (rxn08528_c0), EC 1.3.99.1
   Fumarate + 2-Demethylmenaquinol 8 ⇌ Succinate + 2-Demethylmenaquinone 8  (cytosol)
   Genes: VARPA_RS07865 or (VARPA_RS07870 and VARPA_RS04125 and VARPA_RS07875) or (VARPA_RS07860 and VARPA_RS07865)

Dioxin degradation
1. salicylate,NADH:oxygen oxidoreductase (1-hydroxylating, decarboxylating) (rxn00589_c0), EC 1.14.13.1
   NADH + O2 + 2 H+ + SALC → H2O + NAD + CO2 + Catechol  (cytosol)
   Genes: VARPA_RS17910

Oxidoreduction of electron transfer metabolites
1. NADH dehydrogenase (ubiquinone-8 & 3.5 protons) (rxn10122_c0), EC 1.6.5.3
   NADH [cytosol] + 4.5 H+ [cytosol] + Ubiquinone-8 [cytosol] ⇌ NAD [cytosol] + 3.5 H+ [extracellular space] + Ubiquinol-8 [cytosol]
   Genes: VARPA_RS20045 and VARPA_RS20080 and VARPA_RS20050 and VARPA_RS20030 and VARPA_RS20060 and VARPA_RS20015 and VARPA_RS20035 and VARPA_RS20040 and VARPA_RS20020 and VARPA_RS20025 and VARPA_RS20075 and VARPA_RS20055 and VARPA_RS20070 and VARPA_RS20065

rubber biosynthesis
1. Farnesyl diphosphate:Isopentenyl diphosphate farnesyl cistransferase (rxn03843_c0), EC 2.5.1.-
   Isopentenyldiphosphate + Farnesyldiphosphate → PPi + H+ + trans,trans,cis-Geranylgeranyl diphosphate  (cytosol)
   Genes: VARPA_RS16565

Alanine and Aspartate Metabolism
1. D-Amino acid dehydrogenase (rxn08291_c0), EC 1.4.99.1
   H2O + FAD + H+ + D-Alanine ⇌ NH3 + Pyruvate + FADH2  (cytosol)
   Genes: VARPA_RS08495 and VARPA_RS17970 and VARPA_RS22945 and VARPA_RS16595 and VARPA_RS03840 and VARPA_RS21175

Lipids
1. acyl-CoA dehydrogenase (hexadecanoyl-CoA) (rxn05732_c0)
   NADH + H+ + (2E)-Hexadecenoyl-CoA → NAD + Palmitoyl-CoA  (cytosol)
   Genes: VARPA_RS07965 and VARPA_RS06865 and VARPA_RS26295

heterolactic fermentation
1. rxn11040 (rxn11040_c0), EC 1.1.1.343, 1.1.1.44
   NAD + 6-Phospho-D-gluconate ⇌ NADH + CO2 + D-Ribulose5-phosphate  (cytosol)
   Genes: VARPA_RS09335

ATP biosynthesis
1. F(1)-ATPase (rxn10042_c0), EC 3.6.3.14, 7.1.2.2
   ADP [cytosol] + Phosphate [cytosol] + 4 H+ [extracellular space] ⇌ H2O [cytosol] + ATP [cytosol] + 3 H+ [cytosol]
   Genes: VARPA_RS27495 and VARPA_RS27540 and VARPA_RS27510 and VARPA_RS27515 and VARPA_RS27500 and VARPA_RS27520

adenosylcobalamin biosynthesis II (aerobic)
1. S-adenosyl-L-methionine:uroporphyrinogen-III C-methyltransferase (rxn05005_c0), EC 2.1.1.107
   S-Adenosyl-L-methionine + UroporphyrinogenIII ⇌ S-Adenosyl-homocysteine + H+ + Precorrin 1  (cytosol)
   Genes: VARPA_RS20200
2. S-adenosyl-L-methionine:precorrin-1 C-methyltransferase (rxn05006_c0), EC 2.1.1.107
   S-Adenosyl-L-methionine + Precorrin 1 ⇌ S-Adenosyl-homocysteine + Precorrin 2  (cytosol)
   Genes: VARPA_RS20200

Butanoate metabolism
1. (R)-Malate:NAD+ oxidoreductase (decarboxylating) (rxn00160_c0), EC 1.1.1.83
   NAD + D-Malate → NADH + CO2 + Pyruvate  (cytosol)
   Genes: VARPA_RS09850 and VARPA_RS29755 and VARPA_RS21660 and VARPA_RS03055
2. Acetoacetate:CoA ligase (AMP-forming) (rxn00988_c0), EC 6.2.1.16
   ATP + CoA + Acetoacetate → PPi + AMP + H+ + Acetoacetyl-CoA  (cytosol)
   Genes: (VARPA_RS26725 and VARPA_RS00600) or (VARPA_RS28045 and VARPA_RS00425 and VARPA_RS10550 and VARPA_RS02105 and VARPA_RS28500 and VARPA_RS27060 and VARPA_RS04355 and VARPA_RS21560 and VARPA_RS10580 and VARPA_RS08270 and VARPA_RS07065 and VARPA_RS21470 and VARPA_RS21055 and VARPA_RS21675 and VARPA_RS26725 and VARPA_RS27735 and VARPA_RS18170 and VARPA_RS16920 and VARPA_RS21570 and VARPA_RS22025 and VARPA_RS11300 and VARPA_RS14410 and VARPA_RS21555 and VARPA_RS08335 and VARPA_RS27235)

aerobic respiration I (cytochrome c)
1. dihydronicotinamide adenine dinucleotide-coenzyme Q reductase (rxn08975_c0), EC 1.6.5.2, 1.6.5.3, 1.6.5.9
   NADH + H+ + Ubiquinone-8 → NAD + Ubiquinol-8  (cytosol)
   Genes: VARPA_RS21035 and VARPA_RS26250 and VARPA_RS25345
2. fumarate reductase complex (i.e. FRD, involved in anaerobic respiration, repressed in aerobic respiration) (rxn09272_c0), EC 1.3.5.1, 1.3.99.1
   Succinate + Ubiquinone-8 ⇌ Fumarate + Ubiquinol-8  (cytosol)
   Genes: VARPA_RS07865 or (VARPA_RS07870 and VARPA_RS04125 and VARPA_RS07875) or (VARPA_RS07860 and VARPA_RS07865)

ophiobolin F biosynthesis
1. geranylgeranyl-diphosphate:isopentenyl-diphosphate transtransferase (rxn05287_c0), EC 2.5.1.81
   Isopentenyldiphosphate + Geranylgeranyl diphosphate → PPi + H+ + pendp  (cytosol)
   Genes: VARPA_RS24095

enterobacterial common antigen biosynthesis
1. UDP-N-acetyl-D-glucosamine:undecaprenyl-phosphate N-acetyl-D-glucosamine phosphotransferase (rxn08040_c0), EC 2.7.8.33
   UDP-N-acetylglucosamine + Undecaprenylphosphate ⇌ UMP + Undecaprenyl diphospho N-acetyl-glucosamine  (cytosol)
   Genes: VARPA_RS03975

Quinone Biosynthesis
1. PPTT (rxn03892_c0), EC 2.5.1.-, 2.5.1.33
   Isopentenyldiphosphate + pendp → PPi + H+ + all-trans-Hexaprenyl diphosphate  (cytosol)
   Genes: VARPA_RS24095

Selenocompound metabolism
1. ATP:selenide, water phosphotransferase (rxn02569_c0), EC 2.7.9.3
   H2O + ATP + Selenide ⇌ Phosphate + AMP + 2 H+ + Selenophosphate  (cytosol)
   Genes: VARPA_RS23565

pyruvate fermentation to hexanol (engineered)
1. trans-2-hexenoyl-CoA  reductase (NAD+) (rxn10010_c0), EC 1.3.1.44
   NADH + H+ + (2E)-Hexenoyl-CoA → NAD + Hexanoyl-CoA  (cytosol)
   Genes: VARPA_RS07965 and VARPA_RS06865 and VARPA_RS26295

Phosphonate and phosphinate metabolism
1. (2-Aminoethyl)phosphonate:pyruvate aminotransferase (rxn02900_c0), EC 2.6.1.37
   Pyruvate + Ciliatine ⇌ L-Alanine + Phosphonoacetaldehyde  (cytosol)
   Genes: VARPA_RS08695

long-chain fatty acid activation
1. acyl-coenzyme A ligase (rxn09449_c0), EC 6.2.1.3
   ATP + CoA + ocdca → PPi + AMP + H+ + strcoa  (cytosol)
   Genes: VARPA_RS00425 and VARPA_RS28045 and VARPA_RS10550 and VARPA_RS02105 and VARPA_RS28500 and VARPA_RS27060 and VARPA_RS04355 and VARPA_RS21560 and VARPA_RS10580 and VARPA_RS08270 and VARPA_RS07065 and VARPA_RS21470 and VARPA_RS21055 and VARPA_RS21675 and VARPA_RS26725 and VARPA_RS27735 and VARPA_RS18170 and VARPA_RS16920 and VARPA_RS14410 and VARPA_RS22025 and VARPA_RS11300 and VARPA_RS21570 and VARPA_RS21555 and VARPA_RS08335 and VARPA_RS27235
2. acyl-coenzyme A ligase (rxn05736_c0), EC 6.2.1.3
   ATP + CoA + Myristic acid → PPi + AMP + H+ + Myristoyl-CoA  (cytosol)
   Genes: VARPA_RS28045 and VARPA_RS00425 and VARPA_RS10550 and VARPA_RS02105 and VARPA_RS28500 and VARPA_RS27060 and VARPA_RS04355 and VARPA_RS21560 and VARPA_RS10580 and VARPA_RS08270 and VARPA_RS07065 and VARPA_RS21470 and VARPA_RS21055 and VARPA_RS21675 and VARPA_RS26725 and VARPA_RS27735 and VARPA_RS18170 and VARPA_RS16920 and VARPA_RS21570 and VARPA_RS22025 and VARPA_RS11300 and VARPA_RS14410 and VARPA_RS21555 and VARPA_RS08335 and VARPA_RS27235

L-valine degradation I
1. isobutyryl-CoA dehydrogenase (rxn01924_c0), EC 1.3.8.-
   FADH2 + Methacrylyl-CoA → FAD + H+ + Isobutyryl-CoA  (cytosol)
   Genes: VARPA_RS11970 or VARPA_RS07045

Valine, leucine, and isoleucine metabolism
1. 3-Hydroxy-2-methylpropanoate:NAD+ oxidoreductase (rxn01480_c0), EC 1.1.1.31
   NAD + 3-Hydroxyisobutyrate ⇌ NADH + H+ + 3-Oxo-2-methylpropanoate  (cytosol)
   Genes: (VARPA_RS21620 and VARPA_RS11440 and VARPA_RS11980) or (VARPA_RS04390 and VARPA_RS04175 and VARPA_RS15880 and VARPA_RS00430 and VARPA_RS08225 and VARPA_RS16425)
2. 3-isopropylmalate dehydrogenase (rxn13022_c0)
   NAD + 2-Isopropylmalate → NADH + CO2 + 4MOP  (cytosol)

Central Metabolism
1. 2-oxoglutarate synthase (rev) (rxn05939_c0), EC 1.2.7.3
   CO2 + H+ + Succinyl-CoA + Reducedferredoxin ⇌ CoA + 2-Oxoglutarate + Oxidizedferredoxin  (cytosol)
   Genes: VARPA_RS12295 or VARPA_RS12300

Carbon fixation pathways in prokaryotes
1. Succinate:(acceptor) oxidoreductase (rxn00288_c0), EC 1.3.99.1
   Fumarate + FADH2 → FAD + Succinate + H+  (cytosol)
   Genes: VARPA_RS07875 or VARPA_RS07870 or (VARPA_RS07860 and VARPA_RS07865) or VARPA_RS04125

superpathway of cytosolic glycolysis (plants), pyruvate dehydrogenase and TCA cycle
1. 2-Oxoglutarate dehydrogenase complex (rxn08094_c0), EC 1.2.1.M9, 1.2.4.2, 1.8.1.4
   NAD + CoA + 2-Oxoglutarate ⇌ NADH + CO2 + Succinyl-CoA  (cytosol)
   Genes: VARPA_RS18560 or VARPA_RS18550 or VARPA_RS18555

Styrene degradation
1. AMID5 (rxn03839_c0), EC 3.5.1.4
   H2O + Acrylamide → NH3 + Acrylate  (cytosol)
   Genes: VARPA_RS00695

Carbohydrates and related molecules
1. (R,R)-tartrate carboxy-lyase (D-glycerate-forming) (rxn01285_c0), EC 4.1.1.73
   H+ + Tartrate → CO2 + Glycerate  (cytosol)
   Genes: VARPA_RS09850 and VARPA_RS29755 and VARPA_RS21660 and VARPA_RS03055

trehalose biosynthesis I
1. UDPglucose:D-glucose-6-phosphate 1-alpha-D-glucosyltransferase (rxn00605_c0), EC 2.4.1.15
   UDP-glucose + D-glucose-6-phosphate ⇌ UDP + Trehalose 6-phosphate  (cytosol)
   Genes: VARPA_RS05240

Nucleotide Metabolism
1. adenylate kinase (Inorganic triphosphate) (rxn10052_c0)
   AMP + Triphosphate ⇌ ADP + PPi  (cytosol)
   Genes: VARPA_RS16395

arsenic detoxification (mammals)
1. arsenite transporter via uniport (rxn05507_c0)
   Arsenite [cytosol] ⇌ Arsenite [extracellular space]
   Genes: VARPA_RS27760 or VARPA_RS09360

superpathway of histidine, purine, and pyrimidine biosynthesis
1. (S)-dihydroorotate:quinone oxidoreductase (rxn08335_c0), EC 1.3.3.1, 1.3.5.2
   S-Dihydroorotate + Ubiquinone-8 → Orotate + Ubiquinol-8  (cytosol)
   Genes: VARPA_RS18650

Respiration
1. Ferredoxin:NADP+ oxidoreductase (rxn05937_c0), EC 1.18.1.2
   NADP + H+ + Reducedferredoxin ⇌ NADPH + Oxidizedferredoxin  (cytosol)
   Genes: VARPA_RS01030

sedoheptulose bisphosphate bypass
1. ATP:Sedoheptulose 7-phosphate 1-phosphotransferase (rxn01343_c0), EC 2.7.1.11
   ATP + Sedoheptulose7-phosphate ⇌ ADP + H+ + Sedoheptulose 1,7-bisphosphate  (cytosol)
   Genes: VARPA_RS02310

Alternate Carbon
1. S-adenosyl-L-methionine:(E)-prop-1-ene-1,2,3-tricarboxylate 2'-O-methyltransferase (rxn04016_c0), EC 2.1.1.144
   S-Adenosyl-L-methionine + trans-Aconitate ⇌ S-Adenosyl-homocysteine + (E)-3-(Methoxycarbonyl)pent-2-enedioate  (cytosol)
   Genes: VARPA_RS07890

superpathway of purine nucleotides de novo biosynthesis II
1. glycinamide ribonucleotide transformylase (rxn04783_c0), EC 2.1.2.-
   ATP + Formate + GAR → ADP + Phosphate + H+ + N-Formyl-GAR  (cytosol)
   Genes: VARPA_RS28080

pentose phosphate pathway (oxidative branch) I
1. D-glucose-6-phosphate:NADP+ 1-oxidoreductase (rxn00604_c0), EC 1.1.1.363, 1.1.1.49
   NADP + D-glucose-6-phosphate ⇌ NADPH + H+ + 6-phospho-D-glucono-1-5-lactone  (cytosol)
   Genes: VARPA_RS05880

beta-alanine biosynthesis II
1. Propanoate:CoA ligase (AMP-forming) (rxn00674_c0), EC 6.2.1.1, 6.2.1.17
   ATP + CoA + Propionate ⇌ PPi + AMP + H+ + Propionyl-CoA  (cytosol)
   Genes: VARPA_RS18565

Fatty acid activation
1. fatty-acid--CoA ligase (octadecenoate) (rxn09448_c0)
   ATP + CoA + octadecenoate → PPi + AMP + Octadecenoyl-CoA  (cytosol)
   Genes: VARPA_RS28045 and VARPA_RS00425 and VARPA_RS10550 and VARPA_RS02105 and VARPA_RS28500 and VARPA_RS27060 and VARPA_RS04355 and VARPA_RS21560 and VARPA_RS10580 and VARPA_RS08270 and VARPA_RS07065 and VARPA_RS21470 and VARPA_RS21055 and VARPA_RS21675 and VARPA_RS26725 and VARPA_RS27735 and VARPA_RS18170 and VARPA_RS16920 and VARPA_RS14410 and VARPA_RS21570 and VARPA_RS11300 and VARPA_RS22025 and VARPA_RS21555 and VARPA_RS08335 and VARPA_RS27235

Threonine and Lysine Metabolism
1. diaminopimelate dehydrogenase (rxn10484_c0)
   NADPH + NH3 + 2 H+ + tetrahydrodipicolinate → NADP + meso-2,6-Diaminopimelate  (cytosol)

L-lysine biosynthesis I
1. L-Aspartate-4-semialdehyde hydro-lyase (adding pyruvate and cyclizing) (rxn01644_c0), EC 4.2.1.52
   Pyruvate + L-Aspartate4-semialdehyde → 2 H2O + H+ + Dihydrodipicolinate  (cytosol)

Fatty acid synthesis
1. b-ketoacyl synthetase (n-C18:1) (rxn10030_c0)
   15 NADPH + Acetyl-CoA + 22 H+ + 8 Malonyl-CoA → 7 H2O + 15 NADP + 9 CoA + 8 CO2 + octadecenoate  (cytosol)

Lipid A-core biosynthesis (E. coli K-12)
1. heptosyltransferase I (LPS core synthesis) (rxn08710_c0), EC 2.4.-.-
   3 H+ + kdo2-lipid a + ADP-L-glycero-D-manno-heptose → ADP + heptosyl-kdo2-lipidA  (cytosol)
2. heptosyltransferase II (LPS core synthesis) (rxn08711_c0), EC 2.-.-.-
   ADP-L-glycero-D-manno-heptose + heptosyl-kdo2-lipidA → ADP + heptosyl-heptosyl-kdo2-lipidA  (cytosol)